Cardiolipin Biosynthesis CL(i-13:0/i-20:0/a-15:0/i-20:0) (SMP0059552, PW060491)

Organism: Homo sapiens
Category: Disease

Reactions:
1. NADH + Dihydroxyacetone phosphate + Hydrogen Ion => NAD + Glycerol 3-phosphate; catalyst: Glycerol-3-phosphate dehydrogenase [NAD(+)], cytoplasmic (GPD1)
2. Isotridecanoyl-CoA + Glycerol 3-phosphate => Coenzyme A + LPA(i-13:0/0:0); catalyst: Glycerol-3-phosphate acyltransferase 1, mitochondrial (GPAM)
3. LPA(i-13:0/0:0) + Isoeicosanoyl-CoA => Coenzyme A + PA(i-13:0/i-20:0); catalyst: 1-acyl-sn-glycerol-3-phosphate acyltransferase epsilon (AGPAT5)
4. Cytidine triphosphate + PA(i-13:0/i-20:0) => CDP-DG(i-13:0/i-20:0) + Pyrophosphate; catalyst: Phosphatidate cytidylyltransferase 2 (CDS2); EC 2.7.7.41
5. CDP-DG(i-13:0/i-20:0) + Glycerol 3-phosphate => Cytidine monophosphate + PGP(i-13:0/i-20:0); catalyst: CDP-diacylglycerol--glycerol-3-phosphate 3-phosphatidyltransferase, mitochondrial (PGS1); EC 2.7.8.5
6. Water + PGP(i-13:0/i-20:0) => PG(i-13:0/i-20:0) + Phosphate; catalyst: Phosphatidylglycerophosphatase and protein-tyrosine phosphatase 1 (PTPMT1)
7. PG(i-13:0/i-20:0) + CDP-DG(a-15:0/i-20:0) => Cytidine monophosphate + CL(i-13:0/i-20:0/a-15:0/i-20:0); catalyst: Cardiolipin synthase (CRLS1)

Linked pathways:
Glycolysis via Dihydroxyacetone phosphate

Proteins:
Phosphatidate cytidylyltransferase 2 (CDS2, O95674); Cardiolipin synthase (CRLS1, Q9UJA2); CDP-diacylglycerol--glycerol-3-phosphate 3-phosphatidyltransferase, mitochondrial (PGS1, Q32NB8); Glycerol-3-phosphate acyltransferase 1, mitochondrial (GPAM, Q9HCL2); Glycerol-3-phosphate dehydrogenase [NAD(+)], cytoplasmic (GPD1, P21695); Phosphatidylglycerophosphatase and protein-tyrosine phosphatase 1 (PTPMT1, Q8WUK0); 1-acyl-sn-glycerol-3-phosphate acyltransferase epsilon (AGPAT5, Q9NUQ2)

Metabolites:
CDP-DG(a-15:0/i-20:0); CDP-DG(i-13:0/i-20:0); CL(i-13:0/i-20:0/a-15:0/i-20:0); Coenzyme A; Cytidine monophosphate; Cytidine triphosphate; Dihydroxyacetone phosphate; Glycerol 3-phosphate; Hydrogen Ion; Isoeicosanoyl-CoA; Isotridecanoyl-CoA; LPA(i-13:0/0:0); NAD; NADH; PA(i-13:0/i-20:0); PG(i-13:0/i-20:0); PGP(i-13:0/i-20:0); Phosphate; Pyrophosphate; Water

Description:
Cardiolipin (CL) is an important component of the inner mitochondrial membrane where it constitutes about 20% of the total lipid composition. It is essential for the optimal function of numerous enzymes that are involved in mitochondrial energy metabolism. (Wikipedia) Cardiolipin biosynthesis occurs mainly in the mitochondria, but there also exists an alternative synthesis route for CDP-diacylglycerol that takes place in the endoplasmic reticulum. This second route may supplement this pathway. All membrane-localized enzymes are coloured dark green in the image. First, dihydroxyacetone phosphate (or glycerone phosphate) from glycolysis is used by the cytosolic enzyme glycerol-3-phosphate dehydrogenase [NAD(+)] to synthesize sn-glycerol 3-phosphate. Second, the mitochondrial outer membrane enzyme glycerol-3-phosphate acyltransferase esterifies an acyl-group to the sn-1 position of sn-glycerol 3-phosphate to form 1-acyl-sn-glycerol 3-phosphate (lysophosphatidic acid or LPA). Third, the enzyme 1-acyl-sn-glycerol-3-phosphate acyltransferase converts LPA into phosphatidic acid (PA or 1,2-diacyl-sn-glycerol 3-phosphate) by esterifying an acyl-group to the sn-2 position of the glycerol backbone. PA is then transferred to the inner mitochondrial membrane to continue cardiolipin synthesis. Fourth, magnesium-dependent phosphatidate cytidylyltransferase catalyzes the conversion of PA into CDP-diacylglycerol. Fifth, CDP-diacylglycerol--glycerol-3-phosphate 3-phosphatidyltransferase synthesizes phosphatidylglycerophosphate (PGP). Sixth, phosphatidylglycerophosphatase and protein-tyrosine phosphatase dephosphorylates PGP to form phosphatidylglycerol (PG). Last, cardiolipin synthase catalyzes the synthesis of cardiolipin by transferring a phosphatidyl group from a second CDP-diacylglycerol to PG. It requires a divalent metal cation cofactor. Newly synthesized cardiolipins undergo remodeling, a process carried out by the enzyme tafazzin. A mutated tafazzin gene disrupts this post-synthetic remodeling and causes Barth syndrome (BTHS), an X-linked human disease (PMID: 16973164). BTHS patients seem to lack acyl specificity and consequently, many potential cardiolipin species can exist (PMID: 16226238).

References:
PMID 16678169, PMID 21173190, PMID 22409430, PMID 18238778, PMID 16460752, PMID 24549054, PMID 7772607, PMID 14702039, PMID 17974005